AGORA2 Bacteroides ureolyticus DSM 20703: Urea cycle
Organism: Bacteroides ureolyticus DSM 20703
7 reactions and 6 genes.

- Acetyl-CoA + L-glutamate => N-acetyl-L-glutamate(2-) + CoA + H+ in the cytosol. N-acetylglutamate synthase (EC 2.3.1.1), encoded by 1121102.3.1240_19_1.peg or 1121102.3.1240_19_1.peg.
- N(2)-acetyl-L-ornithine + H2O <=> Acetate + Ornithine in the cytosol. Acetylornithine deacetylase, reversible (EC 3.5.1.14, 3.5.1.16), encoded by 1121102.3.318_8.peg.
- Carbamoyl phosphate + Ornithine <=> L-citrulline + H+ + phosphate in the cytosol. ornithine carbamoyltransferase (EC 2.1.3.3), encoded by 1121102.3.1269_21.peg.
- H+ + Ornithine => CO2 + Putrescine in the cytosol. Ornithine Decarboxylase (EC 4.1.1.17), encoded by g.29563.CDS.411.
- 2-acetamido-5-oxopentanoate + NADP+ + phosphate <=> N-acetyl-L-gamma-glutamyl phosphate(3-) + H+ + NADPH in the cytosol. N-acetyl-g-glutamyl-phosphate reductase (EC 1.2.1.38), encoded by 1121102.3.165_5.peg.
- L-arginine + H2O => Ornithine + Urea in the cytosol. Arginase (EC 3.5.3.1), encoded by g.29563.CDS.987.
- L-Glutamate 5-semialdehyde => 1-Pyrroline-5-carboxylate + H2O + H+ in the cytosol. L-Glutamate 5-Semialdehyde Dehydratase (Spontaneous), no gene assigned.

Genes: 1121102.3.1240_19_1.peg, 1121102.3.318_8.peg, 1121102.3.165_5.peg, g.29563.CDS.987, 1121102.3.1269_21.peg, g.29563.CDS.411